fatty acid beta-oxidation II (peroxisome) in an organism or community that the file does not name
Subsystem of filtered-Reactions.tbl (DriesClose/Validation-PaRMMoSaHN), a genome-scale metabolic model of an organism or community that the file does not name. It holds 5 reactions and 1 gene.

reaction | equation | compartment | EC | gene rule | PMID
rxn09475_c0: acyl-CoA oxidase (octadecanoyl-CoA), peroxisomal | H+ + O2 + strcoa -> H2O2 + (2E)-Octadecenoyl-CoA | cytosol | 1.3.3.6 | BPNJPA_01080 | -
rxn09476_c0: acyl-CoA oxidase (hexadecanoyl-CoA), peroxisomal | O2 + Palmitoyl-CoA -> H2O2 + (2E)-Hexadecenoyl-CoA | cytosol | 1.3.3.6 | BPNJPA_01080 | -
rxn09477_c0: acyl-CoA oxidase | O2 + Myristoyl-CoA -> H2O2 + (2E)-Tetradecenoyl-CoA | cytosol | 1.3.3.6 | BPNJPA_01080 | -
rxn09478_c0: acyl-CoA oxidase (dodecanoyl-CoA), peroxisomal | O2 + Lauroyl-CoA -> H2O2 + (2E)-Dodecenoyl-CoA | cytosol | 1.3.3.6 | BPNJPA_01080 | -
rxn09479_c0: acyl-CoA oxidase (decanoyl-CoA), peroxisomal | O2 + Decanoyl-CoA -> H2O2 + (2E)-Decenoyl-CoA | cytosol | 1.3.3.6 | BPNJPA_01080 | -